A KEGG organism pathway
Organism: Chryseobacterium indologenes (Prokaryotes > Bacteria > Bacteroidota > Chryseobacterium)
The steps and any description are KEGG's general ones. This genome's genes are matched to them by orthology.

[Reaction sequence 1]
Step 1: Pyruvate => (S)-2-Acetolactate. (S)-2-Acetolactate + CO2 <=> 2 Pyruvate (R00226, EC 2.2.1.6). Catalysed by acetolactate synthase I/II/III large subunit: ilvB (CEQ15_01465); acetolactate synthase I/III small subunit: CEQ15_01470.
Step 2: (S)-2-Acetolactate <=> 3-Hydroxy-3-methyl-2-oxobutanoic acid (R05071, EC 1.1.1.86). Catalysed by ketol-acid reductoisomerase: ilvC (CEQ15_01475).
Step 3: 3-Hydroxy-3-methyl-2-oxobutanoic acid => (R)-2,3-Dihydroxy-3-methylbutanoate. (R)-2,3-Dihydroxy-3-methylbutanoate + NADP+ <=> 3-Hydroxy-3-methyl-2-oxobutanoic acid + NADPH + H+ (R04440, EC 1.1.1.86). Catalysed by ketol-acid reductoisomerase: ilvC.
- Alternative to steps 2-3: (S)-2-Acetolactate => (R)-2,3-Dihydroxy-3-methylbutanoate. (R)-2,3-Dihydroxy-3-methylbutanoate + NADP+ <=> (S)-2-Acetolactate + NADPH + H+ (R04439, EC 1.1.1.86). Catalysed by ketol-acid reductoisomerase: ilvC.
Step 4: (R)-2,3-Dihydroxy-3-methylbutanoate => 3-Methyl-2-oxobutanoic acid. (R)-2,3-Dihydroxy-3-methylbutanoate <=> 3-Methyl-2-oxobutanoic acid + H2O (R04441, EC 4.2.1.9). Catalysed by dihydroxy-acid dehydratase: ilvD (CEQ15_01460).
Step 5: 3-Methyl-2-oxobutanoic acid <=> L-Valine. L-Valine + 2-Oxoglutarate <=> 3-Methyl-2-oxobutanoic acid + L-Glutamate (R01214, EC 2.6.1.42). Catalysed by branched-chain amino acid aminotransferase: ilvE (CEQ15_01455), CEQ15_04785.
Step 6: New starting compound: 2-Oxobutanoate => (S)-2-Aceto-2-hydroxybutanoate. Pyruvate + 2-Oxobutanoate <=> (S)-2-Aceto-2-hydroxybutanoate + CO2 (R08648, EC 2.2.1.6). Catalysed by acetolactate synthase I/II/III large subunit: ilvB; acetolactate synthase I/III small subunit: CEQ15_01470.
Step 7: (S)-2-Aceto-2-hydroxybutanoate <=> (R)-3-Hydroxy-3-methyl-2-oxopentanoate (R05069, EC 1.1.1.86). Catalysed by ketol-acid reductoisomerase: ilvC.
Step 8: (R)-3-Hydroxy-3-methyl-2-oxopentanoate => (R)-2,3-Dihydroxy-3-methylpentanoate. (R)-2,3-Dihydroxy-3-methylpentanoate + NADP+ <=> (R)-3-Hydroxy-3-methyl-2-oxopentanoate + NADPH + H+ (R05068, EC 1.1.1.86). Catalysed by ketol-acid reductoisomerase: ilvC.
Step 9: (R)-2,3-Dihydroxy-3-methylpentanoate => (S)-3-Methyl-2-oxopentanoic acid. (R)-2,3-Dihydroxy-3-methylpentanoate <=> (S)-3-Methyl-2-oxopentanoic acid + H2O (R05070, EC 4.2.1.9). Catalysed by dihydroxy-acid dehydratase: ilvD.
Step 10: (S)-3-Methyl-2-oxopentanoic acid <=> L-Isoleucine. L-Isoleucine + 2-Oxoglutarate <=> (S)-3-Methyl-2-oxopentanoic acid + L-Glutamate (R02199, EC 2.6.1.42). Catalysed by branched-chain amino acid aminotransferase: ilvE, CEQ15_04785.

[Reaction sequence 2]
Step 1: 5-Phospho-alpha-D-ribose 1-diphosphate => 1-(5-Phospho-D-ribosyl)-ATP. 1-(5-Phospho-D-ribosyl)-ATP + Diphosphate <=> ATP + 5-Phospho-alpha-D-ribose 1-diphosphate (R01071, EC 2.4.2.17). Catalysed by ATP phosphoribosyltransferase: CEQ15_05940.
Step 2: 1-(5-Phospho-D-ribosyl)-ATP => Phosphoribosyl-AMP. 1-(5-Phospho-D-ribosyl)-ATP + H2O <=> Phosphoribosyl-AMP + Diphosphate (R04035, EC 3.6.1.31). Catalysed by phosphoribosyl-AMP cyclohydrolase / phosphoribosyl-ATP pyrophosphohydrolase: CEQ15_05975.
Step 3: Phosphoribosyl-AMP => 5-(5-Phospho-D-ribosylaminoformimino)-1-(5-phosphoribosyl)-imidazole-4-carboxamide. Phosphoribosyl-AMP + H2O <=> 5-(5-Phospho-D-ribosylaminoformimino)-1-(5-phosphoribosyl)-imidazole-4-carboxamide (R04037, EC 3.5.4.19). Catalysed by phosphoribosyl-AMP cyclohydrolase / phosphoribosyl-ATP pyrophosphohydrolase: CEQ15_05975.
Step 4: 5-(5-Phospho-D-ribosylaminoformimino)-1-(5-phosphoribosyl)-imidazole-4-carboxamide <=> N-(5'-Phospho-D-1'-ribulosylformimino)-5-amino-1-(5''-phospho-D-ribosyl)-4-imidazolecarboxamide (R04640, EC 5.3.1.16). Catalysed by phosphoribosylformimino-5-aminoimidazole carboxamide ribotide isomerase: hisA (CEQ15_05965).
Step 5: N-(5'-Phospho-D-1'-ribulosylformimino)-5-amino-1-(5''-phospho-D-ribosyl)-4-imidazolecarboxamide => D-erythro-1-(Imidazol-4-yl)glycerol 3-phosphate. N-(5'-Phospho-D-1'-ribulosylformimino)-5-amino-1-(5''-phospho-D-ribosyl)-4-imidazolecarboxamide + L-Glutamine <=> D-erythro-1-(Imidazol-4-yl)glycerol 3-phosphate + 1-(5'-Phosphoribosyl)-5-amino-4-imidazolecarboxamide + L-Glutamate (R04558, EC 4.3.2.10). Catalysed by imidazole glycerol-phosphate synthase subunit HisF: CEQ15_05970, CEQ15_13490; imidazole glycerol-phosphate synthase subunit HisH: hisH (CEQ15_05960), hisH (CEQ15_13495).
Step 6: D-erythro-1-(Imidazol-4-yl)glycerol 3-phosphate => 3-(Imidazol-4-yl)-2-oxopropyl phosphate. D-erythro-1-(Imidazol-4-yl)glycerol 3-phosphate <=> 3-(Imidazol-4-yl)-2-oxopropyl phosphate + H2O (R03457, EC 4.2.1.19). Catalysed by imidazoleglycerol-phosphate dehydratase / histidinol-phosphatase: CEQ15_05955.
Step 7: 3-(Imidazol-4-yl)-2-oxopropyl phosphate => L-Histidinol phosphate. L-Histidinol phosphate + 2-Oxoglutarate <=> 3-(Imidazol-4-yl)-2-oxopropyl phosphate + L-Glutamate (R03243, EC 2.6.1.9). Catalysed by histidinol-phosphate aminotransferase: hisC (CEQ15_05950).
Step 8: L-Histidinol phosphate => L-Histidinol. L-Histidinol phosphate + H2O <=> L-Histidinol + Orthophosphate (R03013, EC 3.1.3.15). Catalysed by imidazoleglycerol-phosphate dehydratase / histidinol-phosphatase: CEQ15_05955.
Step 9: L-Histidinol => L-Histidinal. L-Histidinol + NAD+ <=> L-Histidinal + NADH + H+ (R03012, EC 1.1.1.23). Catalysed by histidinol dehydrogenase: hisD (CEQ15_05945).
Step 10: L-Histidinal => L-Histidine. L-Histidinal + H2O + NAD+ <=> L-Histidine + NADH + H+ (R01163, EC 1.1.1.23). Catalysed by histidinol dehydrogenase: hisD.

[Reaction sequence 3]
Step 1: Chorismate => Anthranilate. Chorismate + Ammonia <=> Anthranilate + Pyruvate + H2O (R00985, EC 4.1.3.27). Catalysed by anthranilate synthase component I: CEQ15_02205; anthranilate synthase component II: CEQ15_02200. Alternatively: Chorismate + L-Glutamine <=> Anthranilate + Pyruvate + L-Glutamate (R00986, EC 4.1.3.27). Catalysed by anthranilate synthase component I: CEQ15_02205; anthranilate synthase component II: CEQ15_02200.
Step 2: Anthranilate => N-(5-Phospho-D-ribosyl)anthranilate. N-(5-Phospho-D-ribosyl)anthranilate + Diphosphate <=> Anthranilate + 5-Phospho-alpha-D-ribose 1-diphosphate (R01073, EC 2.4.2.18). Catalysed by anthranilate phosphoribosyltransferase: trpD (CEQ15_02195).
Step 3: N-(5-Phospho-D-ribosyl)anthranilate <=> 1-(2-Carboxyphenylamino)-1-deoxy-D-ribulose 5-phosphate (R03509, EC 5.3.1.24). Catalysed by phosphoribosylanthranilate isomerase: CEQ15_02185.
Step 4: 1-(2-Carboxyphenylamino)-1-deoxy-D-ribulose 5-phosphate => Indoleglycerol phosphate. 1-(2-Carboxyphenylamino)-1-deoxy-D-ribulose 5-phosphate <=> Indoleglycerol phosphate + CO2 + H2O (R03508, EC 4.1.1.48). Catalysed by indole-3-glycerol phosphate synthase: CEQ15_02190.
Step 5: Indoleglycerol phosphate => L-Tryptophan. L-Serine + Indoleglycerol phosphate <=> L-Tryptophan + D-Glyceraldehyde 3-phosphate + H2O (R02722, EC 4.2.1.20). Catalysed by tryptophan synthase alpha chain: CEQ15_02170; tryptophan synthase beta chain: trpB (CEQ15_02175).

[Reaction sequence 4]
Step 1: Glycerone phosphate <=> D-Glyceraldehyde 3-phosphate. D-Glyceraldehyde 3-phosphate <=> Glycerone phosphate (R01015, EC 5.3.1.1). Catalysed by triosephosphate isomerase (TIM): CEQ15_01425.
Step 2: D-Glyceraldehyde 3-phosphate <=> 3-Phospho-D-glyceroyl phosphate. D-Glyceraldehyde 3-phosphate + Orthophosphate + NAD+ <=> 3-Phospho-D-glyceroyl phosphate + NADH + H+ (R01061, EC 1.2.1.12). Catalysed by glyceraldehyde 3-phosphate dehydrogenase (phosphorylating): gap (CEQ15_14920).
Step 3: 3-Phospho-D-glyceroyl phosphate <=> 3-Phospho-D-glycerate. ATP + 3-Phospho-D-glycerate <=> ADP + 3-Phospho-D-glyceroyl phosphate (R01512, EC 2.7.2.3). Catalysed by phosphoglycerate kinase: pgk (CEQ15_18145).
Step 4: 3-Phospho-D-glycerate <=> 2-Phospho-D-glycerate. 2-Phospho-D-glycerate <=> 3-Phospho-D-glycerate (R01518, EC 5.4.2.11, 5.4.2.12). Catalysed by 2,3-bisphosphoglycerate-dependent phosphoglycerate mutase: CEQ15_06395; 2,3-bisphosphoglycerate-independent phosphoglycerate mutase: CEQ15_05040.
Step 5: 2-Phospho-D-glycerate <=> Phosphoenolpyruvate. 2-Phospho-D-glycerate <=> Phosphoenolpyruvate + H2O (R00658, EC 4.2.1.11). Catalysed by enolase 1/2/3: CEQ15_20575.
Step 6: Phosphoenolpyruvate => Pyruvate. ATP + Pyruvate <=> ADP + Phosphoenolpyruvate (R00200, EC 2.7.1.40). Catalysed by pyruvate kinase: pyk (CEQ15_15690).

[Reaction sequence 5]
Step 1: L-Aspartate => 4-Phospho-L-aspartate. ATP + L-Aspartate <=> ADP + 4-Phospho-L-aspartate (R00480, EC 2.7.2.4). Catalysed by aspartate kinase: CEQ15_12485; bifunctional aspartokinase / homoserine dehydrogenase 1: CEQ15_14675, CEQ15_20740.
Step 2: 4-Phospho-L-aspartate => L-Aspartate 4-semialdehyde. L-Aspartate 4-semialdehyde + Orthophosphate + NADP+ <=> 4-Phospho-L-aspartate + NADPH + H+ (R02291, EC 1.2.1.11). Catalysed by aspartate-semialdehyde dehydrogenase: CEQ15_19580.
Step 3: L-Aspartate 4-semialdehyde => L-Homoserine. L-Homoserine + NAD+ <=> L-Aspartate 4-semialdehyde + NADH + H+ (R01773, EC 1.1.1.3). Catalysed by bifunctional aspartokinase / homoserine dehydrogenase 1: CEQ15_14675, CEQ15_20740. Alternatively: L-Homoserine + NADP+ <=> L-Aspartate 4-semialdehyde + NADPH + H+ (R01775, EC 1.1.1.3). Catalysed by bifunctional aspartokinase / homoserine dehydrogenase 1: CEQ15_14675, CEQ15_20740.
Step 4: L-Homoserine => O-Phospho-L-homoserine. ATP + L-Homoserine <=> ADP + O-Phospho-L-homoserine (R01771, EC 2.7.1.39). Catalysed by homoserine kinase: CEQ15_14680.
Step 5: O-Phospho-L-homoserine => L-Threonine. O-Phospho-L-homoserine + H2O <=> L-Threonine + Orthophosphate (R01466, EC 4.2.3.1). Catalysed by threonine synthase: CEQ15_14685.

[Reaction sequence 6]
Step 1: D-Fructose 6-phosphate + D-Glyceraldehyde 3-phosphate <=> D-Erythrose 4-phosphate + D-Xylulose 5-phosphate (R01067, EC 2.2.1.1). Catalysed by transketolase: CEQ15_22795, CEQ15_22805.
Step 2: D-Erythrose 4-phosphate + D-Fructose 6-phosphate <=> Sedoheptulose 7-phosphate + D-Glyceraldehyde 3-phosphate. Sedoheptulose 7-phosphate + D-Glyceraldehyde 3-phosphate <=> D-Erythrose 4-phosphate + D-Fructose 6-phosphate (R08575, EC 2.2.1.2). Catalysed by transaldolase: fsa (CEQ15_08160).
Step 3: Sedoheptulose 7-phosphate + D-Glyceraldehyde 3-phosphate <=> D-Ribose 5-phosphate + D-Xylulose 5-phosphate (R01641, EC 2.2.1.1). Catalysed by transketolase: CEQ15_22795, CEQ15_22805.
Step 4: D-Xylulose 5-phosphate <=> D-Ribulose 5-phosphate. D-Ribulose 5-phosphate <=> D-Xylulose 5-phosphate (R01529, EC 5.1.3.1). Catalysed by ribulose-phosphate 3-epimerase: CEQ15_04755.
Step 5: D-Ribulose 5-phosphate <=> D-Ribose 5-phosphate. D-Ribose 5-phosphate <=> D-Ribulose 5-phosphate (R01056, EC 5.3.1.6). Catalysed by ribose 5-phosphate isomerase B: rpiB (CEQ15_18140).

[Reaction sequence 7]
Step 1: Oxaloacetate + Acetyl-CoA => Citrate. Citrate + CoA <=> Acetyl-CoA + H2O + Oxaloacetate (R00351, EC 2.3.3.1, 2.3.3.5). Catalysed by citrate synthase: gltA (CEQ15_20580); 2-methylcitrate synthase: CEQ15_06840.
Step 2: Citrate => Isocitrate. Citrate <=> cis-Aconitate + H2O (R01325, EC 4.2.1.3). Catalysed by aconitate hydratase 2 / 2-methylisocitrate dehydratase: CEQ15_16885; aconitate hydratase A / 2-methylisocitrate dehydratase: CEQ15_16890. Then: Isocitrate <=> cis-Aconitate + H2O (R01900, EC 4.2.1.3). Catalysed by aconitate hydratase 2 / 2-methylisocitrate dehydratase: CEQ15_16885; aconitate hydratase A / 2-methylisocitrate dehydratase: CEQ15_16890. Alternatively: Citrate <=> Isocitrate (R01324, EC 4.2.1.3). Catalysed by aconitate hydratase 2 / 2-methylisocitrate dehydratase: CEQ15_16885; aconitate hydratase A / 2-methylisocitrate dehydratase: CEQ15_16890.
Step 3: Isocitrate => 2-Oxoglutarate. Isocitrate + NADP+ <=> Oxalosuccinate + NADPH + H+ (R01899, EC 1.1.1.42). Catalysed by isocitrate dehydrogenase: CEQ15_09700. Then: Oxalosuccinate <=> 2-Oxoglutarate + CO2 (R00268, EC 1.1.1.42). Catalysed by isocitrate dehydrogenase: CEQ15_09700. Alternatively: Isocitrate + NADP+ <=> 2-Oxoglutarate + CO2 + NADPH + H+ (R00267, EC 1.1.1.42). Catalysed by isocitrate dehydrogenase: CEQ15_09700.

[Reaction sequence 8]
Step 1: L-Serine => O-Acetyl-L-serine. L-Serine + Acetyl-CoA <=> O-Acetyl-L-serine + CoA (R00586, EC 2.3.1.30). Catalysed by serine O-acetyltransferase: CEQ15_02820, CEQ15_05605, CEQ15_06965, CEQ15_19740.
Step 2: O-Acetyl-L-serine + Hydrogen sulfide => L-Cysteine. O-Acetyl-L-serine + Hydrogen sulfide <=> L-Cysteine + Acetate (R00897, EC 2.5.1.47). Catalysed by cysteine synthase: cysK (CEQ15_06960).

[Reaction sequence 9]
Step 1: L-Serine + L-Homocysteine => L-Cystathionine. L-Serine + L-Homocysteine <=> L-Cystathionine + H2O (R01290, EC 4.2.1.22). Catalysed by cystathionine beta-synthase: CEQ15_07295, CEQ15_12625.
Step 2: L-Cystathionine => L-Cysteine. L-Cystathionine + H2O <=> L-Cysteine + Ammonia + 2-Oxobutanoate (R01001, EC 4.4.1.1). Catalysed by cystathionine gamma-lyase: CEQ15_12940.

[Reaction sequence 10 (genes listed for only part of it)]
Step 1: L-Aspartate => 4-Phospho-L-aspartate. Reaction R00480 (CEQ15_12485, CEQ15_14675, CEQ15_20740), as in step 1 of reaction sequence 5.
Step 2: 4-Phospho-L-aspartate => L-Aspartate 4-semialdehyde. Reaction R02291 (CEQ15_19580), as in step 2 of reaction sequence 5.
Step 3: L-Aspartate 4-semialdehyde => (2S,4S)-4-Hydroxy-2,3,4,5-tetrahydrodipicolinate. L-Aspartate 4-semialdehyde + Pyruvate <=> (2S,4S)-4-Hydroxy-2,3,4,5-tetrahydrodipicolinate + H2O (R10147, EC 4.3.3.7). Catalysed by 4-hydroxy-tetrahydrodipicolinate synthase: CEQ15_06365, CEQ15_22405.
Step 4: (2S,4S)-4-Hydroxy-2,3,4,5-tetrahydrodipicolinate => 2,3,4,5-Tetrahydrodipicolinate. 2,3,4,5-Tetrahydrodipicolinate + NAD+ + H2O <=> (2S,4S)-4-Hydroxy-2,3,4,5-tetrahydrodipicolinate + NADH + H+ (R04198, EC 1.17.1.8). Catalysed by 4-hydroxy-tetrahydrodipicolinate reductase: dapB (CEQ15_00695), dapB (CEQ15_10515), CEQ15_19505. Alternatively: 2,3,4,5-Tetrahydrodipicolinate + NADP+ + H2O <=> (2S,4S)-4-Hydroxy-2,3,4,5-tetrahydrodipicolinate + NADPH + H+ (R04199, EC 1.17.1.8). Catalysed by 4-hydroxy-tetrahydrodipicolinate reductase: dapB, CEQ15_19505.
Step 5: 2,3,4,5-Tetrahydrodipicolinate => N-Succinyl-2-L-amino-6-oxoheptanedioate. Succinyl-CoA + 2,3,4,5-Tetrahydrodipicolinate + H2O <=> CoA + N-Succinyl-2-L-amino-6-oxoheptanedioate (R04365, EC 2.3.1.117). Catalysed by 2,3,4,5-tetrahydropyridine-2,6-dicarboxylate N-succinyltransferase: CEQ15_05915.
Step 6: N-Succinyl-2-L-amino-6-oxoheptanedioate => N-Succinyl-LL-2,6-diaminoheptanedioate. N-Succinyl-LL-2,6-diaminoheptanedioate + 2-Oxoglutarate <=> N-Succinyl-2-L-amino-6-oxoheptanedioate + L-Glutamate (R04475, EC 2.6.1.17). Catalysed by acetylornithine/N-succinyldiaminopimelate aminotransferase: CEQ15_03325, CEQ15_13930.
Step 7: N-Succinyl-LL-2,6-diaminoheptanedioate => LL-2,6-Diaminoheptanedioate. Reaction R02734. No gene is listed for this step.
Step 8: LL-2,6-Diaminoheptanedioate <=> meso-2,6-Diaminoheptanedioate (R02735, EC 5.1.1.7). Catalysed by diaminopimelate epimerase: CEQ15_03155.
Step 9: meso-2,6-Diaminoheptanedioate => L-Lysine. meso-2,6-Diaminoheptanedioate <=> L-Lysine + CO2 (R00451, EC 4.1.1.20). Catalysed by diaminopimelate decarboxylase: lysA (CEQ15_17355).

[Reaction sequence 11 (genes listed for only part of it)]
Step 1: L-Aspartate => 4-Phospho-L-aspartate. Reaction R00480 (CEQ15_12485, CEQ15_14675, CEQ15_20740), as in step 1 of reaction sequence 5.
Step 2: 4-Phospho-L-aspartate => L-Aspartate 4-semialdehyde. Reaction R02291 (CEQ15_19580), as in step 2 of reaction sequence 5.
Step 3: L-Aspartate 4-semialdehyde => L-Homoserine. Reaction R01773 (CEQ15_14675, CEQ15_20740), as in step 3 of reaction sequence 5. Alternatively: Reaction R01775 (CEQ15_14675, CEQ15_20740), as in step 3 of reaction sequence 5.
Step 4: L-Homoserine => O-Succinyl-L-homoserine. Succinyl-CoA + L-Homoserine <=> CoA + O-Succinyl-L-homoserine (R01777, EC 2.3.1.46). Catalysed by homoserine O-acetyltransferase/O-succinyltransferase: CEQ15_20735.
Step 5: O-Succinyl-L-homoserine => L-Cystathionine. Reaction R03260. No gene is listed for this step.
Step 6: From the product of step 3: L-Homoserine => O-Phospho-L-homoserine. Reaction R01771 (CEQ15_14680), as in step 4 of reaction sequence 5.
Step 7: O-Phospho-L-homoserine => L-Cystathionine. Reaction R13363. No gene is listed for this step.
Step 8: L-Cystathionine => L-Homocysteine. L-Cystathionine + H2O <=> L-Homocysteine + Ammonia + Pyruvate (R01286, EC 4.4.1.13). Catalysed by cysteine-S-conjugate beta-lyase: CEQ15_10605.
Step 9: L-Homocysteine => L-Methionine. 5-Methyltetrahydrofolate + L-Homocysteine <=> Tetrahydrofolate + L-Methionine (R00946, EC 2.1.1.13). Catalysed by 5-methyltetrahydrofolate--homocysteine methyltransferase: CEQ15_20750, metH (CEQ15_20760). Alternatively: 5-Methyltetrahydropteroyltri-L-glutamate + L-Homocysteine <=> Tetrahydropteroyltri-L-glutamate + L-Methionine (R04405, EC 2.1.1.14). Catalysed by 5-methyltetrahydropteroyltriglutamate--homocysteine methyltransferase: CEQ15_08015.

[Reaction sequence 12 (genes listed for only part of it)]
Step 1: L-Glutamate => N-Acetyl-L-glutamate. Reaction R00259. No gene is listed for this step.
Step 2: N-Acetyl-L-glutamate => N-Acetyl-L-glutamate 5-phosphate. ATP + N-Acetyl-L-glutamate <=> ADP + N-Acetyl-L-glutamate 5-phosphate (R02649, EC 2.7.2.8). Catalysed by acetylglutamate kinase: argB (CEQ15_03335).
Step 3: N-Acetyl-L-glutamate 5-phosphate => N-Acetyl-L-glutamate 5-semialdehyde. N-Acetyl-L-glutamate 5-semialdehyde + Orthophosphate + NADP+ <=> N-Acetyl-L-glutamate 5-phosphate + NADPH + H+ (R03443, EC 1.2.1.38). Catalysed by N-acetyl-gamma-glutamyl-phosphate reductase: CEQ15_03320.
Step 4: N-Acetyl-L-glutamate 5-semialdehyde => N-Acetylornithine. N-Acetylornithine + 2-Oxoglutarate <=> N-Acetyl-L-glutamate 5-semialdehyde + L-Glutamate (R02283, EC 2.6.1.11). Catalysed by acetylornithine/N-succinyldiaminopimelate aminotransferase: CEQ15_03325, CEQ15_13930.
Step 5: N-Acetylornithine + Carbamoyl phosphate => N-Acetyl-L-citrulline. Reaction R07245. No gene is listed for this step.
Step 6: N-Acetyl-L-citrulline => L-Citrulline. N-Acetyl-L-citrulline + H2O <=> Acetate + L-Citrulline (R09107, EC 3.5.1.16). Catalysed by acetylornithine deacetylase: CEQ15_03340.
Step 7: L-Citrulline + L-Aspartate => N-(L-Arginino)succinate. ATP + L-Citrulline + L-Aspartate <=> AMP + Diphosphate + N-(L-Arginino)succinate (R01954, EC 6.3.4.5). Catalysed by argininosuccinate synthase: CEQ15_03315.
Step 8: N-(L-Arginino)succinate => L-Arginine + Fumarate. N-(L-Arginino)succinate <=> Fumarate + L-Arginine (R01086, EC 4.3.2.1). Catalysed by argininosuccinate lyase: argH (CEQ15_03345).

[Reaction sequence 13 (genes listed for only part of it)]
Step 1: Phosphoenolpyruvate + D-Erythrose 4-phosphate => 2-Dehydro-3-deoxy-D-arabino-heptonate 7-phosphate. Reaction R01826. No gene is listed for this step.
Step 2: 2-Dehydro-3-deoxy-D-arabino-heptonate 7-phosphate => 3-Dehydroquinate. 2-Dehydro-3-deoxy-D-arabino-heptonate 7-phosphate <=> 3-Dehydroquinate + Orthophosphate (R03083, EC 4.2.3.4). Catalysed by 3-dehydroquinate synthase: aroB (CEQ15_06230).
Step 3: 3-Dehydroquinate => 3-Dehydroshikimate. 3-Dehydroquinate <=> 3-Dehydroshikimate + H2O (R03084, EC 4.2.1.10). Catalysed by 3-dehydroquinate dehydratase II: CEQ15_19975.
Step 4: 3-Dehydroshikimate => Shikimate. Reaction R02413. No gene is listed for this step.
Step 5: Shikimate => Shikimate 3-phosphate. ATP + Shikimate <=> ADP + Shikimate 3-phosphate (R02412, EC 2.7.1.71). Catalysed by shikimate kinase: CEQ15_22520.
Step 6: Shikimate 3-phosphate => 5-O-(1-Carboxyvinyl)-3-phosphoshikimate. Phosphoenolpyruvate + Shikimate 3-phosphate <=> Orthophosphate + 5-O-(1-Carboxyvinyl)-3-phosphoshikimate (R03460, EC 2.5.1.19). Catalysed by 3-phosphoshikimate 1-carboxyvinyltransferase: CEQ15_16305.
Step 7: 5-O-(1-Carboxyvinyl)-3-phosphoshikimate => Chorismate. 5-O-(1-Carboxyvinyl)-3-phosphoshikimate <=> Chorismate + Orthophosphate (R01714, EC 4.2.3.5). Catalysed by chorismate synthase: CEQ15_14735.

[Reaction sequence 14]
Step 1: Chorismate <=> Prephenate (R01715, EC 5.4.99.5). Catalysed by chorismate mutase: aroQ (CEQ15_06860); chorismate mutase: CEQ15_04715.
Step 2: Prephenate => Phenylpyruvate. Prephenate <=> Phenylpyruvate + H2O + CO2 (R01373, EC 4.2.1.51). Catalysed by prephenate dehydratase: CEQ15_02470, CEQ15_06865.
Step 3: Phenylpyruvate => L-Phenylalanine. L-Phenylalanine + 2-Oxoglutarate <=> Phenylpyruvate + L-Glutamate (R00694, EC 2.6.1.1, 2.6.1.9). Catalysed by aspartate aminotransferase: CEQ15_04885, CEQ15_07385, CEQ15_14435; histidinol-phosphate aminotransferase: hisC.

[Reaction sequence 15]
Step 1: Chorismate => Prephenate. Reaction R01715 (aroQ, CEQ15_04715), as in step 1 of reaction sequence 14.
Step 2: Prephenate => 3-(4-Hydroxyphenyl)pyruvate. Prephenate + NAD+ <=> 3-(4-Hydroxyphenyl)pyruvate + CO2 + NADH + H+ (R01728, EC 1.3.1.12). Catalysed by prephenate dehydrogenase: CEQ15_01355.
Step 3: 3-(4-Hydroxyphenyl)pyruvate => L-Tyrosine. L-Tyrosine + 2-Oxoglutarate <=> 3-(4-Hydroxyphenyl)pyruvate + L-Glutamate (R00734, EC 2.6.1.1, 2.6.1.9). Catalysed by aspartate aminotransferase: CEQ15_04885, CEQ15_07385, CEQ15_14435; histidinol-phosphate aminotransferase: hisC.

[Reaction sequence 16 (genes listed for only part of it)]
Step 1: Pyruvate => (R)-2-Methylmalate. Reaction R07399. No gene is listed for this step.
Step 2: (R)-2-Methylmalate => 2-Methylmaleate. (R)-2-Methylmalate <=> 2-Methylmaleate + H2O (R03896, EC 4.2.1.35). Catalysed by 3-isopropylmalate/(R)-2-methylmalate dehydratase large subunit: leuC (CEQ15_06115); 3-isopropylmalate/(R)-2-methylmalate dehydratase small subunit: leuD (CEQ15_06120).
Step 3: 2-Methylmaleate => D-erythro-3-Methylmalate. 2-Methylmaleate + H2O <=> D-erythro-3-Methylmalate (R03898, EC 4.2.1.35). Catalysed by 3-isopropylmalate/(R)-2-methylmalate dehydratase large subunit: leuC; 3-isopropylmalate/(R)-2-methylmalate dehydratase small subunit: leuD.
Step 4: D-erythro-3-Methylmalate => 2-Oxobutanoate. 2-Oxobutanoate + CO2 + NADH + H+ <=> D-erythro-3-Methylmalate + NAD+ (R00994, EC 1.1.1.85). Catalysed by 3-isopropylmalate dehydrogenase: leuB (CEQ15_06125).

[Reaction sequence 17 (genes listed for only part of it)]
Step 1: 3-Phospho-D-glycerate <=> 3-Phosphonooxypyruvate. 3-Phospho-D-glycerate + NAD+ <=> 3-Phosphonooxypyruvate + NADH + H+ (R01513, EC 1.1.1.95). Catalysed by D-3-phosphoglycerate dehydrogenase / 2-oxoglutarate reductase: CEQ15_02420, CEQ15_04835, CEQ15_16860.
Step 2: 3-Phosphonooxypyruvate <=> O-Phospho-L-serine. O-Phospho-L-serine + 2-Oxoglutarate <=> 3-Phosphonooxypyruvate + L-Glutamate (R04173, EC 2.6.1.52). Catalysed by phosphoserine aminotransferase: CEQ15_04840.
Step 3: O-Phospho-L-serine => L-Serine. Reaction R00582. No gene is listed for this step.

[Reaction sequence 18 (genes listed for only part of it)]
Step 1: D-Ribulose 5-phosphate + Formaldehyde <=> D-arabino-Hex-3-ulose 6-phosphate. Reaction R05338. No gene is listed for this step.
Step 2: D-arabino-Hex-3-ulose 6-phosphate <=> D-Fructose 6-phosphate. Reaction R05339. No gene is listed for this step.
Step 3: D-Fructose 6-phosphate <=> D-Fructose 1,6-bisphosphate. ATP + D-Fructose 6-phosphate <=> ADP + D-Fructose 1,6-bisphosphate (R00756, EC 2.7.1.11). Catalysed by 6-phosphofructokinase 1: pfkA (CEQ15_14915).
Step 4: D-Fructose 1,6-bisphosphate <=> D-Glyceraldehyde 3-phosphate. D-Fructose 1,6-bisphosphate <=> Glycerone phosphate + D-Glyceraldehyde 3-phosphate (R01068, EC 4.1.2.13). Catalysed by fructose-bisphosphate aldolase, class II: CEQ15_18455.

[Further reactions]
- L-Threonine => 2-Oxobutanoate. L-Threonine <=> 2-Oxobutanoate + Ammonia (R00996, EC 4.3.1.19). Catalysed by threonine dehydratase: CEQ15_01480.
- L-Methionine => S-Adenosyl-L-methionine. Orthophosphate + Diphosphate + S-Adenosyl-L-methionine <=> ATP + L-Methionine + H2O (R00177, EC 2.5.1.6). Catalysed by S-adenosylmethionine synthetase: CEQ15_16810.
- S-Adenosyl-L-homocysteine => S-Ribosyl-L-homocysteine. S-Adenosyl-L-homocysteine + H2O <=> S-Ribosyl-L-homocysteine + Adenine (R00194, EC 3.2.2.9). Catalysed by adenosylhomocysteine nucleosidase: CEQ15_06475.
- N-Acetylornithine => L-Ornithine. N-Acetylornithine + H2O <=> Acetate + L-Ornithine (R00669, EC 3.5.1.16). Catalysed by acetylornithine deacetylase: CEQ15_03340.
- L-Arginine => L-Ornithine + Urea. L-Arginine + H2O <=> L-Ornithine + Urea (R00551, EC 3.5.3.1). Catalysed by arginase: CEQ15_07960.
- (S)-1-Pyrroline-5-carboxylate => L-Proline. L-Proline + NADP+ <=> (S)-1-Pyrroline-5-carboxylate + NADPH + H+ (R01251, EC 1.5.1.2). Catalysed by pyrroline-5-carboxylate reductase: CEQ15_14450.
- L-Arogenate => L-Phenylalanine. L-Arogenate <=> L-Phenylalanine + H2O + CO2 (R00691, EC 4.2.1.51). Catalysed by prephenate dehydratase: CEQ15_02470, CEQ15_06865.
- D-Ribose 5-phosphate => 5-Phospho-alpha-D-ribose 1-diphosphate. ATP + D-Ribose 5-phosphate <=> AMP + 5-Phospho-alpha-D-ribose 1-diphosphate (R01049, EC 2.7.6.1). Catalysed by ribose-phosphate pyrophosphokinase: CEQ15_18995.
- 3-Methyl-2-oxobutanoic acid => alpha-Isopropylmalate. alpha-Isopropylmalate + CoA <=> Acetyl-CoA + 3-Methyl-2-oxobutanoic acid + H2O (R01213, EC 2.3.3.13). Catalysed by 2-isopropylmalate synthase: CEQ15_06110.
- alpha-Isopropylmalate => (2R,3S)-3-Isopropylmalate. (2R,3S)-3-Isopropylmalate <=> alpha-Isopropylmalate (R10170, EC 4.2.1.33). Catalysed by 3-isopropylmalate/(R)-2-methylmalate dehydratase large subunit: leuC; 3-isopropylmalate/(R)-2-methylmalate dehydratase small subunit: leuD.
- (2R,3S)-3-Isopropylmalate => 4-Methyl-2-oxopentanoate. (2R,3S)-3-Isopropylmalate + NAD+ <=> 4-Methyl-2-oxopentanoate + CO2 + NADH + H+ (R10052, EC 1.1.1.85). Catalysed by 3-isopropylmalate dehydrogenase: leuB.
- L-Aspartate <=> Oxaloacetate. L-Aspartate + 2-Oxoglutarate <=> Oxaloacetate + L-Glutamate (R00355, EC 2.6.1.1). Catalysed by aspartate aminotransferase: CEQ15_04885, CEQ15_07385, CEQ15_14435.
- L-Aspartate => L-Asparagine. ATP + L-Aspartate + L-Glutamine + H2O <=> AMP + Diphosphate + L-Asparagine + L-Glutamate (R00578, EC 6.3.5.4). Catalysed by asparagine synthase (glutamine-hydrolysing): asnB (CEQ15_13485), asnB (CEQ15_19820), asnB (CEQ15_22880), asnB (CEQ15_23135).
- L-Glutamate => L-Glutamine. ATP + L-Glutamate + Ammonia <=> ADP + Orthophosphate + L-Glutamine (R00253, EC 6.3.1.2). Catalysed by glutamine synthetase: CEQ15_19070.
- L-Threonine <=> Glycine. L-Threonine <=> Glycine + Acetaldehyde (R00751, EC 4.1.2.48). Catalysed by threonine aldolase: CEQ15_07170.
- Glycine <=> L-Serine. 5,10-Methylenetetrahydrofolate + Glycine + H2O <=> Tetrahydrofolate + L-Serine (R00945, EC 2.1.2.1). Catalysed by glycine hydroxymethyltransferase: glyA (CEQ15_13585).
- L-Serine => Pyruvate. L-Serine <=> Pyruvate + Ammonia (R00220, EC 4.3.1.17, 4.3.1.19). Catalysed by L-serine dehydratase: CEQ15_01345; threonine dehydratase: CEQ15_01480.
- (S)-1-Pyrroline-5-carboxylate => L-Proline. L-Proline + NAD+ <=> (S)-1-Pyrroline-5-carboxylate + NADH + H+ (R01248, EC 1.5.1.2). Catalysed by pyrroline-5-carboxylate reductase: CEQ15_14450.
- O-Phospho-L-serine => L-Cysteine. O-Phospho-L-serine + Hydrogen sulfide <=> L-Cysteine + Orthophosphate (R07274, EC 2.5.1.47). Catalysed by cysteine synthase: cysK.
- L-Histidinol => L-Histidine. L-Histidinol + 2 NAD+ + H2O <=> L-Histidine + 2 NADH + 2 H+ (R01158, EC 1.1.1.23). Catalysed by histidinol dehydrogenase: hisD.
- L-Leucine <=> 4-Methyl-2-oxopentanoate. L-Leucine + 2-Oxoglutarate <=> 4-Methyl-2-oxopentanoate + L-Glutamate (R01090, EC 2.6.1.42). Catalysed by branched-chain amino acid aminotransferase: ilvE, CEQ15_04785.

This pathway is Biosynthesis of amino acids - Chryseobacterium indologenes.
KEGG pathway cio01230
Class: Pathway map

[Modules complete in this genome]
- Valine/isoleucine biosynthesis, pyruvate => valine / 2-oxobutanoate => isoleucine (M00019)
- Cysteine biosynthesis, serine => cysteine (M00021)
- Tryptophan biosynthesis, chorismate => tryptophan (M00023)
- Histidine biosynthesis, PRPP => histidine (M00026)
- Cysteine biosynthesis, homocysteine + serine => cysteine (M00338)
- Citrate cycle, first carbon oxidation, oxaloacetate => 2-oxoglutarate (M00010)
- Glycolysis, core module involving three-carbon compounds (M00002)
- PRPP biosynthesis, ribose-5P => PRPP (M00005)
- Pentose phosphate pathway, non-oxidative phase, fructose-6P => ribose-5P (M00007)
- Threonine biosynthesis, aspartate => homoserine => threonine (M00018)
- Isoleucine biosynthesis, threonine => 2-oxobutanoate => isoleucine (M00570)
- Leucine biosynthesis, 2-oxoisovalerate => 2-oxoisocaproate (M00432)
